Cardiolipin Biosynthesis CL(11:0/13:0/a-17:0/18:0) (PW259922)

Organism: Mus musculus
Category: Metabolic
Propagated by homology from PW185422

Description
Cardiolipin (CL) is an important component of the inner mitochondrial membrane where it constitutes about 20% of the total lipid composition. It is essential for the optimal function of numerous enzymes that are involved in mitochondrial energy metabolism (Wikipedia). Cardiolipin biosynthesis occurs mainly in the mitochondria, but there also exists an alternative synthesis route for CDP-diacylglycerol that takes place in the endoplasmic reticulum. This second route may supplement this pathway. All membrane-localized enzymes are coloured dark green in the image. First, dihydroxyacetone phosphate (or glycerone phosphate) from glycolysis is used by the cytosolic enzyme glycerol-3-phosphate dehydrogenase [NAD(+)] to synthesize sn-glycerol 3-phosphate. Second, the mitochondrial outer membrane enzyme glycerol-3-phosphate acyltransferase esterifies an acyl-group to the sn-1 position of sn-glycerol 3-phosphate to form 1-acyl-sn-glycerol 3-phosphate (lysophosphatidic acid or LPA). Third, the enzyme 1-acyl-sn-glycerol-3-phosphate acyltransferase converts LPA into phosphatidic acid (PA or 1,2-diacyl-sn-glycerol 3-phosphate) by esterifying an acyl-group to the sn-2 position of the glycerol backbone. PA is then transferred to the inner mitochondrial membrane to continue cardiolipin synthesis. Fourth, magnesium-dependent phosphatidate cytidylyltransferase catalyzes the conversion of PA into CDP-diacylglycerol. Fifth, CDP-diacylglycerol--glycerol-3-phosphate 3-phosphatidyltransferase synthesizes phosphatidylglycerophosphate (PGP). Sixth, phosphatidylglycerophosphatase and protein-tyrosine phosphatase dephosphorylates PGP to form phosphatidylglycerol (PG). Last, cardiolipin synthase catalyzes the synthesis of cardiolipin by transferring a phosphatidyl group from a second CDP-diacylglycerol to PG. It requires a divalent metal cation cofactor.